Pyruvate metabolism in an organism or community that the file does not name
Subsystem of bin_31_metaspades (gzampieri/coco_paper), a genome-scale metabolic model of an organism or community that the file does not name. It holds 10 reactions and 10 genes.
The model file names no subsystems; reactions are grouped by the subsystem or pathway that their identifiers have in BiGG, VMH, KEGG or MetaCyc, so a group may be only a fragment of its pathway.

- Acetate + ATP <=> Acetyl phosphate + ADP in the cytosol. Acetate kinase (EC 2.7.2.15), encoded by bin_31_metaspades__40_3.
- Acetol + H+ + NADPH => (S)-Propane-1,2-diol + NADP+ in the cytosol. Aldose reductase (acetol), no gene assigned.
- L-Lactate <=> D-Lactate in the cytosol. Lactate racemase (EC 5.1.2.1), encoded by bin_31_metaspades__61_9.
- ATP [cytosol] + H2O [cytosol] + Sodium [cytosol] => ADP [cytosol] + H+ [cytosol] + Phosphate [cytosol] + Sodium [extracellular space]. Sodium transport out via ABC system (EC 3.6.3.15, 3.6.3.7), encoded by bin_31_metaspades__7_41.
- H+ + Oxaloacetate => CO2 + Pyruvate in the cytosol. Oxaloacetate decarboxylase (EC 4.1.1.3), encoded by bin_31_metaspades__93_7 or bin_31_metaspades__93_8.
- CoA + Pyruvate => Acetyl-CoA + Formate in the cytosol. Pyruvate formate lyase (EC 2.3.1.54), encoded by bin_31_metaspades__43_8 or bin_31_metaspades__43_9 or (bin_31_metaspades__43_8 and bin_31_metaspades__43_9).
- Acetaldehyde + CoA + NAD+ <=> Acetyl-CoA + H+ + NADH in the cytosol. Acetaldehyde dehydrogenase (acetylating) (EC 1.2.1.10), encoded by bin_31_metaspades__71_5.
- Acetate + Succinyl-CoA <=> Acetyl-CoA + Succinate in the cytosol. Succinyl-CoA:acetate CoA transferase (EC 2.8.3.18), no gene assigned.
- Acetaldehyde + H+ + NADH => Ethanol + NAD+ in the cytosol. Alcohol dehydrogenase  reverse rxn  acetaldehyde   ethanol (EC 1.1.1.71), encoded by bin_31_metaspades__61_10.
- Ethanol + NAD+ <=> Acetaldehyde + H+ + NADH in the cytosol. Alcohol dehydrogenase (ethanol) (EC 1.1.1.71), encoded by bin_31_metaspades__61_10 or bin_31_metaspades__9_11.

Genes: bin_31_metaspades__71_5, bin_31_metaspades__40_3, bin_31_metaspades__61_10, bin_31_metaspades__9_11, bin_31_metaspades__61_9, bin_31_metaspades__7_41, bin_31_metaspades__93_7, bin_31_metaspades__93_8, bin_31_metaspades__43_8, bin_31_metaspades__43_9